GCA_000828055.2 (dienerlab/2026_strain_course): tRNA-uridine 2-thiolation and selenation (bacteria)
Organism: an organism or community that the file does not name
3 reactions and 6 genes.

1. S-adenosyl-L-methionine:tRNA 5-methylaminomethyl-2-thiouridinemethyltransferase (rxn14216_c0), EC 2.1.1.61
   S-Adenosyl-L-methionine + tRNA containing 5-aminomethyl-2-thiouridine → H+ + S-Adenosyl-homocysteine + tRNA containing 5-methylaminomethyl-2-thiouridylate  (cytosol)
   Genes: CP010523_2_1392
   KEGG R00601; MetaNetX MNXR106599

2. RXN-9787 (rxn25837_c0), EC 2.8.1.7
   L-Cysteine + a [ThiI sulfur-carrier protein]-L-cysteine → L-Alanine + a ThiI persulfide  (cytosol)
   Genes: CP010523_2_1249 or CP010523_2_1664 or CP010523_2_1716 or CP010523_2_2060 or CP010523_2_933

3. RXN-9788 (rxn25838_c0), EC 2.8.1.7
   2 Reducedferredoxin + a ThiI persulfide + Adenylated-ThiS-Proteins → AMP + 2 Oxidizedferredoxin + a [ThiI sulfur-carrier protein]-L-cysteine + C-terminal Gly-NH-CH(2)-C(O)SH residue  (cytosol)
   Genes: CP010523_2_1249 or CP010523_2_1664 or CP010523_2_1716 or CP010523_2_2060 or CP010523_2_933

Genes: CP010523_2_1392, CP010523_2_1249, CP010523_2_1664, CP010523_2_1716, CP010523_2_2060, CP010523_2_933